One subsystem of KBase model GCF_001542565.1, a genome-scale metabolic model of [Arthrobacter] sp. ATCC 21022: 18 reactions and 19 genes.
The model file names no subsystems; reactions are grouped by the subsystem or pathway that their identifiers have in BiGG, VMH, KEGG or MetaCyc, so a group may be only a fragment of its pathway.

- NAD + (S)-3-Hydroxyhexadecanoyl-CoA <=> NADH + H+ + 3-Oxopalmitoyl-CoA in the cytosol. (S)-3-Hydroxyhexadecanoyl-CoA:NAD+ oxidoreductase (EC 1.1.1.211, 1.1.1.35), encoded by AUT26_RS07885 and AUT26_RS04895 and AUT26_RS09005 and AUT26_RS03285.
- Acetyl-CoA + Myristoyl-CoA <=> CoA + 3-Oxopalmitoyl-CoA in the cytosol. myristoyl-CoA:acetylCoA C-myristoyltransferase (EC 2.3.1.155, 2.3.1.16), encoded by AUT26_RS15595 and AUT26_RS05625 and AUT26_RS14550 and AUT26_RS10440 and AUT26_RS10580 and AUT26_RS09010 and AUT26_RS19060 and AUT26_RS01960 and AUT26_RS07890.
- Acetyl-CoA + Hexanoyl-CoA <=> CoA + 3-Oxooctanoyl-CoA in the cytosol. Hexanoyl-CoA:acetyl-CoA C-acyltransferase (EC 2.3.1.16), encoded by AUT26_RS15595 and AUT26_RS05625 and AUT26_RS14550 and AUT26_RS10440 and AUT26_RS10580 and AUT26_RS09010 and AUT26_RS19060 and AUT26_RS01960 and AUT26_RS07890.
- NAD + (S)-Hydroxyoctanoyl-CoA <=> NADH + H+ + 3-Oxooctanoyl-CoA in the cytosol. (S)-Hydroxyoctanoyl-CoA:NAD+ oxidoreductase (EC 1.1.1.211, 1.1.1.35), encoded by AUT26_RS03285 and AUT26_RS04895 and AUT26_RS09005 and AUT26_RS07885.
- (S)-Hydroxydecanoyl-CoA <=> H2O + (2E)-Decenoyl-CoA in the cytosol. (S)-Hydroxydecanoyl-CoA hydro-lyase (EC 4.2.1.17, 4.2.1.74), encoded by AUT26_RS04800 and AUT26_RS09005 and AUT26_RS07885 and AUT26_RS15590 and AUT26_RS02320 and AUT26_RS02150 and AUT26_RS15455 and AUT26_RS02340.
- (S)-3-Hydroxydodecanoyl-CoA <=> H2O + (2E)-Dodecenoyl-CoA in the cytosol. (S)-3-Hydroxydodecanoyl-CoA hydro-lyase (EC 4.2.1.17, 4.2.1.74), encoded by AUT26_RS04800 and AUT26_RS09005 and AUT26_RS07885 and AUT26_RS15590 and AUT26_RS02320 and AUT26_RS02150 and AUT26_RS15455 and AUT26_RS02340.
- NAD + (S)-3-Hydroxytetradecanoyl-CoA <=> NADH + H+ + 3-Oxotetradecanoyl-CoA in the cytosol. (S)-3-Hydroxytetradecanoyl-CoA:NAD+ oxidoreductase (EC 1.1.1.211, 1.1.1.35), encoded by AUT26_RS03285 and AUT26_RS04895 and AUT26_RS09005 and AUT26_RS07885.
- Acetyl-CoA + Lauroyl-CoA <=> CoA + 3-Oxotetradecanoyl-CoA in the cytosol. Lauroyl-CoA:acetyl-CoA C-acyltransferase (EC 2.3.1.16), encoded by AUT26_RS15595 and AUT26_RS05625 and AUT26_RS14550 and AUT26_RS10440 and AUT26_RS10580 and AUT26_RS09010 and AUT26_RS19060 and AUT26_RS01960 and AUT26_RS07890.
- (S)-3-Hydroxyhexadecanoyl-CoA <=> H2O + (2E)-Hexadecenoyl-CoA in the cytosol. (S)-3-Hydroxyhexadecanoyl-CoA hydro-lyase (EC 4.2.1.17, 4.2.1.74), encoded by AUT26_RS04800 and AUT26_RS09005 and AUT26_RS07885 and AUT26_RS15590 and AUT26_RS02320 and AUT26_RS02150 and AUT26_RS15455 and AUT26_RS02340.
- NAD + (S)-Hydroxydecanoyl-CoA <=> NADH + H+ + 3-Oxodecanoyl-CoA in the cytosol. (S)-Hydroxydecanoyl-CoA:NAD+ oxidoreductase (EC 1.1.1.211, 1.1.1.35), encoded by AUT26_RS07885 and AUT26_RS04895 and AUT26_RS09005 and AUT26_RS03285.
- Acetyl-CoA + Octanoyl-CoA <=> CoA + 3-Oxodecanoyl-CoA in the cytosol. Octanoyl-CoA:acetyl-CoA C-acyltransferase (EC 2.3.1.16), encoded by AUT26_RS15595 and AUT26_RS05625 and AUT26_RS14550 and AUT26_RS10440 and AUT26_RS10580 and AUT26_RS09010 and AUT26_RS19060 and AUT26_RS01960 and AUT26_RS07890.
- (S)-Hydroxyoctanoyl-CoA <=> H2O + (2E)-Octenoyl-CoA in the cytosol. (S)-Hydroxyoctanoyl-CoA hydro-lyase (EC 4.2.1.17, 4.2.1.74), encoded by AUT26_RS04800 and AUT26_RS09005 and AUT26_RS07885 and AUT26_RS15590 and AUT26_RS02320 and AUT26_RS02150 and AUT26_RS15455 and AUT26_RS02340.
- Acetyl-CoA + Decanoyl-CoA <=> CoA + 3-Oxododecanoyl-CoA in the cytosol. Decanoyl-CoA:acetyl-CoA C-acyltransferase (EC 2.3.1.16), encoded by AUT26_RS15595 and AUT26_RS05625 and AUT26_RS14550 and AUT26_RS10440 and AUT26_RS10580 and AUT26_RS09010 and AUT26_RS19060 and AUT26_RS01960 and AUT26_RS07890.
- NAD + (S)-3-Hydroxydodecanoyl-CoA <=> NADH + H+ + 3-Oxododecanoyl-CoA in the cytosol. (S)-3-Hydroxydodecanoyl-CoA:NAD+ oxidoreductase (EC 1.1.1.211, 1.1.1.35), encoded by AUT26_RS07885 and AUT26_RS04895 and AUT26_RS09005 and AUT26_RS03285.
- NAD + (S)-Hydroxyhexanoyl-CoA <=> NADH + H+ + 3-Oxohexanoyl-CoA in the cytosol. (S)-Hydroxyhexanoyl-CoA:NAD+ oxidoreductase (EC 1.1.1.211, 1.1.1.35), encoded by AUT26_RS07885 and AUT26_RS04895 and AUT26_RS09005 and AUT26_RS03285.
- Acetyl-CoA + Butyryl-CoA <=> CoA + 3-Oxohexanoyl-CoA in the cytosol. butanoyl-CoA:acetyl-CoA C-butanoyltransferase (EC 2.3.1.16, 2.3.1.9), encoded by (AUT26_RS15595 and AUT26_RS05625 and AUT26_RS14550 and AUT26_RS10440 and AUT26_RS10580 and AUT26_RS09010 and AUT26_RS19060 and AUT26_RS01960 and AUT26_RS07890) or (AUT26_RS15595 and AUT26_RS05625 and AUT26_RS14550 and AUT26_RS10440 and AUT26_RS10580 and AUT26_RS09010 and AUT26_RS19060).
- (S)-3-Hydroxytetradecanoyl-CoA <=> H2O + (2E)-Tetradecenoyl-CoA in the cytosol. (S)-3-Hydroxytetradecanoyl-CoA hydro-lyase (EC 4.2.1.17, 4.2.1.74), encoded by AUT26_RS04800 and AUT26_RS09005 and AUT26_RS07885 and AUT26_RS15590 and AUT26_RS02320 and AUT26_RS02150 and AUT26_RS15455 and AUT26_RS02340.
- (S)-Hydroxyhexanoyl-CoA => H2O + (2E)-Hexenoyl-CoA in the cytosol. (S)-Hydroxyhexanoyl-CoA hydro-lyase (EC 4.2.1.-, 4.2.1.17, 4.2.1.74), no gene assigned.

Genes: AUT26_RS07885, AUT26_RS04895, AUT26_RS09005, AUT26_RS03285, AUT26_RS15595, AUT26_RS05625, AUT26_RS14550, AUT26_RS10440, AUT26_RS10580, AUT26_RS09010, AUT26_RS19060, AUT26_RS01960, AUT26_RS07890, AUT26_RS04800, AUT26_RS15590, AUT26_RS02320, AUT26_RS02150, AUT26_RS15455, AUT26_RS02340

Subsystem: Fatty acid elongation